phenylacetate degradation I (aerobic) in Phenylobacterium zucineum
Subsystem of Phenylobacterium-zucineum (paromita98/RECONSTRUCTION-OF-GENOME-SCALE-METABOLIC-MODEL), a genome-scale metabolic model of Phenylobacterium zucineum. It holds 42 reactions and 5 genes.

- CoA + 3-Oxoadipyl-CoA -> Acetyl-CoA + Succinyl-CoA in the cytosol. Succinyl-CoA:acetyl-CoA C-acyltransferase (EC 2.3.1.9, 2.3.1.16), encoded by NC_011144_1_3651537_3652730 or NC_011144_1_438649_439815.
- NAD + (S)-3-Hydroxybutyryl-CoA <-> H+ + NADH + Acetoacetyl-CoA in the cytosol. (S)-3-Hydroxybutanoyl-CoA:NAD+ oxidoreductase (EC 1.1.1.35), encoded by NC_011144_1_3649523_3651433.
- 3-Hydroxypropanoyl-CoA <-> H2O + Acrylyl-CoA in the cytosol. 3-Hydroxypropionyl-CoA hydro-lyase (EC 4.2.1.17), encoded by NC_011144_1_3649514_3651364.
- 3-Hydroxyisovaleryl-CoA <-> H+ + H2O + Dimethylacryloyl-CoA in the cytosol. 3-Hydroxyisopentyl-CoA hydro-lyase (EC 4.2.1.17), encoded by NC_011144_1_3649514_3651364.
- (S)-3-Hydroxydodecanoyl-CoA <-> H2O + (2E)-Dodecenoyl-CoA in the cytosol. (S)-3-Hydroxydodecanoyl-CoA hydro-lyase (EC 4.2.1.17), encoded by NC_011144_1_3649514_3651364.
- 2-methyl-3-hydroxy-butyryl-CoA <-> H2O + Tiglyl-CoA in the cytosol. (2S,3S)-3-Hydroxy-2-methylbutanoyl-CoA hydro-liase (EC 4.2.1.17), encoded by NC_011144_1_3649514_3651364.
- H+ + H2O + Tiglyl-CoA <-> 3-Hydroxy-2-methyl-butyryl-CoA in the cytosol. Enoyl-CoA-hydratase-1 (EC 4.2.1.17), encoded by NC_011144_1_3649514_3651364.
- H2O + Methacrylyl-CoA <-> (S)-3-Hydroxyisobutyryl-CoA in the cytosol. (S)-3-Hydroxyisobutyryl-CoA hydro-lyase (EC 4.2.1.17), encoded by NC_011144_1_3649514_3651364.
- NAD + (S)-3-Hydroxyhexadecanoyl-CoA <-> H+ + NADH + 3-Oxopalmitoyl-CoA in the cytosol. (S)-3-Hydroxyhexadecanoyl-CoA:NAD+ oxidoreductase (EC 1.1.1.35), encoded by NC_011144_1_3649523_3651433.
- (S)-3-Hydroxyhexadecanoyl-CoA <-> H2O + (2E)-Hexadecenoyl-CoA in the cytosol. (S)-3-Hydroxyhexadecanoyl-CoA hydro-lyase (EC 4.2.1.17), encoded by NC_011144_1_3649514_3651364.
- NAD + (S)-3-Hydroxydodecanoyl-CoA <-> H+ + NADH + 3-Oxododecanoyl-CoA in the cytosol. (S)-3-Hydroxydodecanoyl-CoA:NAD+ oxidoreductase (EC 1.1.1.35), encoded by NC_011144_1_3649523_3651433.
- NAD + (S)-Hydroxydecanoyl-CoA <-> H+ + NADH + 3-Oxodecanoyl-CoA in the cytosol. (S)-Hydroxydecanoyl-CoA:NAD+ oxidoreductase (EC 1.1.1.35), encoded by NC_011144_1_3649523_3651433.
- (S)-Hydroxydecanoyl-CoA <-> H2O + (2E)-Decenoyl-CoA in the cytosol. (S)-Hydroxydecanoyl-CoA hydro-lyase (EC 4.2.1.17), encoded by NC_011144_1_3649514_3651364.
- NAD + (S)-Hydroxyoctanoyl-CoA <-> H+ + NADH + 3-Oxooctanoyl-CoA in the cytosol. (S)-Hydroxyoctanoyl-CoA:NAD+ oxidoreductase (EC 1.1.1.35), encoded by NC_011144_1_3649523_3651433.
- (S)-Hydroxyoctanoyl-CoA <-> H2O + (2E)-Octenoyl-CoA in the cytosol. (S)-Hydroxyoctanoyl-CoA hydro-lyase (EC 4.2.1.17), encoded by NC_011144_1_3649514_3651364.
- NAD + (S)-Hydroxyhexanoyl-CoA <-> H+ + NADH + 3-Oxohexanoyl-CoA in the cytosol. (S)-Hydroxyhexanoyl-CoA:NAD+ oxidoreductase (EC 1.1.1.35), encoded by NC_011144_1_3649523_3651433.
- (S)-Hydroxyhexanoyl-CoA <-> H2O + (2E)-Hexenoyl-CoA in the cytosol. (S)-Hydroxyhexanoyl-CoA hydro-lyase (EC 4.2.1.17), encoded by NC_011144_1_3649514_3651364.
- NAD + 3alpha,7alpha,24-Trihydroxy-5beta-cholestanoyl-CoA <-> H+ + NADH + 3alpha,7alpha-Dihydroxy-5beta-24-oxocholestanoyl-CoA in the cytosol. 3alpha,7alpha,24-trihydroxy-5beta-cholestanoyl-CoA:NAD+ oxidoreductase (EC 1.1.1.35), encoded by NC_011144_1_3649523_3651433.
- NAD + 3alpha,7alpha,12alpha,24-Tetrahydroxy-5beta-cholestanoyl-CoA <-> H+ + NADH + 3alpha,7alpha,12alpha-Trihydroxy-5beta-24-oxocholestanoyl-CoA in the cytosol. 3alpha,7alpha,12alpha,24-tetrahydroxy-5beta-cholestanoyl-CoA:NAD+ oxidoreductase (EC 1.1.1.35), encoded by NC_011144_1_3649523_3651433.
- NAD + (24R,25R)-3alpha,7alpha,12alpha,24-Tetrahydroxy-5beta-cholestan-26- oyl-CoA <-> H+ + NADH + 3alpha,7alpha,12alpha-Trihydroxy-5beta-24-oxocholestanoyl-CoA in the cytosol. 3alpha,7alpha,12alpha,24-tetrahydroxy-5beta-cholestanoyl-CoA:NAD+ oxidoreductase (EC 1.1.1.35), encoded by NC_011144_1_3649523_3651433.
- NAD + (Hydroxymethylphenyl)succinyl-CoA <-> H+ + NADH + Benzoylsuccinyl-CoA in the cytosol. (3S)-3-Hydroxyacyl-CoA:NAD+ oxidoreductase (EC 1.1.1.35), encoded by NC_011144_1_3649523_3651433.
- H2O + cis-2-Methyl-5-isopropylhexa-2,5-dienoyl-CoA <-> 3-Hydroxy-2,6-dimethyl-5-methylene-heptanoyl-CoA in the cytosol. cis-2-Methyl-5-isopropylhexa-2,5-dienoyl-CoA hydro-lyase (EC 4.2.1.17), encoded by NC_011144_1_3649514_3651364.
- H2O + trans-2-Methyl-5-isopropylhexa-2,5-dienoyl-CoA <-> 3-Hydroxy-2,6-dimethyl-5-methylene-heptanoyl-CoA in the cytosol. trans-2-Methyl-5-isopropylhexa-2,5-dienoyl-CoA hydro-lyase (EC 4.2.1.17), encoded by NC_011144_1_3649514_3651364.
- H+ + NADH + 3-Oxoadipyl-CoA -> NAD + (3S)-3-Hydroxyadipyl-CoA in the cytosol. (S)-3-hydroxyacyl-CoA:NAD+ oxidoreductase (EC 1.1.1.35), encoded by NC_011144_1_3649523_3651433.
- H2O + 5-Carboxy-2-pentenoyl-CoA <-> H+ + (3S)-3-Hydroxyadipyl-CoA in the cytosol. (3S)-3-hydroxyacyl-CoA hydro-lyase (EC 4.2.1.17), encoded by NC_011144_1_3649514_3651364.
- NAD + (S)-3-Hydroxyacyl-CoA <-> H+ + NADH + 3-Oxoacyl-CoA in the cytosol. (3S)-3-Hydroxyacyl-CoA:NAD+ oxidoreductase (EC 1.1.1.35), encoded by NC_011144_1_3649523_3651433.
- (S)-3-Hydroxyacyl-CoA <-> H2O + trans-2-Enoyl-CoA in the cytosol. (3S)-3-Hydroxyacyl-CoA hydro-lyase (EC 4.2.1.17), encoded by NC_011144_1_3649514_3651364.
- (R)-3-Hydroxyacyl-CoA <-> H2O + cis-2,3-Dehydroacyl-CoA in the cytosol. (3R)-3-Hydroxyacyl-CoA hydro-lyase (EC 4.2.1.17), encoded by NC_011144_1_3649514_3651364.
- H+ + NADH + 3-Oxotetradecanoyl-CoA -> NAD + (S)-3-Hydroxytetradecanoyl-CoA in the cytosol. (S)-3-Hydroxytetradecanoyl-CoA:NAD+ oxidoreductase (EC 1.1.1.35), encoded by NC_011144_1_3649523_3651433.
- (S)-3-Hydroxytetradecanoyl-CoA <-> H2O + (2E)-Tetradecenoyl-CoA in the cytosol. (S)-3-Hydroxytetradecanoyl-CoA hydro-lyase (EC 4.2.1.17), encoded by NC_011144_1_3649514_3651364.
- 3-Hydroxy-OPC8-CoA <-> H2O + trans-2-Enoyl-OPC8-CoA in the cytosol. rxn07679 (EC 4.2.1.17), encoded by NC_011144_1_3649514_3651364.
- NAD + 3-Hydroxy-OPC8-CoA <-> H+ + NADH + 3-Oxo-OPC8-CoA in the cytosol. rxn07680 (EC 1.1.1.35), encoded by NC_011144_1_3649523_3651433.
- 3-Hydroxy-OPC6-CoA <-> H2O + trans-2-Enoyl-OPC6-CoA in the cytosol. rxn07683 (EC 4.2.1.17), encoded by NC_011144_1_3649514_3651364.
- NAD + 3-Hydroxy-OPC6-CoA <-> H+ + NADH + 3-Oxo-OPC6-CoA in the cytosol. rxn07684 (EC 1.1.1.35), encoded by NC_011144_1_3649523_3651433.
- 3-Hydroxy-OPC4-CoA <-> H2O + trans-2-Enoyl-OPC4-CoA in the cytosol. rxn07687 (EC 4.2.1.17), encoded by NC_011144_1_3649514_3651364.
- NAD + 3-Hydroxy-OPC4-CoA <-> H+ + NADH + 3-Oxo-OPC4-CoA in the cytosol. rxn07688 (EC 1.1.1.35), encoded by NC_011144_1_3649523_3651433.
- H2O + (2E)-5-Methylhexa-2,4-dienoyl-CoA <-> 3-Hydroxy-5-methylhex-4-enoyl-CoA in the cytosol. 3-hydroxy-5-methylhex-4-enoyl-CoA hydro-lyase (EC 4.2.1.17), encoded by NC_011144_1_3649514_3651364.
- NAD + 3-Hydroxy-5-methylhex-4-enoyl-CoA <-> H+ + NADH + 5-Methyl-3-oxo-4-hexenoyl-CoA in the cytosol. 3-hydroxy-5-methylhex-4-enoyl-CoA:NAD+ oxidoreductase (EC 1.1.1.35), encoded by NC_011144_1_3649523_3651433.
- (S)-3-Hydroxyoctadecanoyl-CoA <-> H2O + (2E)-Octadecenoyl-CoA in the cytosol. 3-hydroxyacyl-CoA dehydratase (3-hydroxyoctadecanoyl-CoA) (EC 4.2.1.17), encoded by NC_011144_1_3649514_3651364.
- NAD + (S)-3-Hydroxyoctadecanoyl-CoA -> H+ + NADH + 3-Oxostearoyl-CoA in the cytosol. 3-hydroxyacyl-CoA dehydrogenase (3-oxooctadecanoyl-CoA) (EC 1.1.1.35), encoded by NC_011144_1_3649523_3651433.
- H+ + H2O + Methacrylyl-CoA <-> 3-Hydroxyisobutyryl-CoA in the cytosol. Enoyl-CoA hydratase (EC 4.2.1.17), encoded by NC_011144_1_3649514_3651364.
- NAD + (2R)-3-hydroxy-2-methylpropanoate <-> H+ + NADH + (2S)-2-methyl-3-oxopropanoate in the cytosol. 3-Hydroxy-2-methylpropanoate:NAD+ oxidoreductase (EC 1.1.1.35), encoded by NC_011144_1_3649523_3651433 or NC_011144_1_1883576_1882701.

Genes: NC_011144_1_3651537_3652730, NC_011144_1_438649_439815, NC_011144_1_3649523_3651433, NC_011144_1_3649514_3651364, NC_011144_1_1883576_1882701